One subsystem of 2702.506 (emmamglass/bacterialvaginosis_interactions), a genome-scale metabolic model of Gardnerella vaginalis: 4 reactions and 11 genes.
The model file names no subsystems; reactions are grouped by the subsystem or pathway that their identifiers have in BiGG, VMH, KEGG or MetaCyc, so a group may be only a fragment of its pathway.
Identifiers like tvo:TVG1183005 are KEGG genes, often of other species, which seem to stand in for this genome's matching genes.

- Selenite + 3 NADPH + 4 H+ <-> Selenide + 3 H2O + 3 NADP in the cytosol. Hydrogen selenide:NADP+ oxidoreductase (EC 1.8.1.-, 1.8.1.9), encoded by tvo:TVG1183005 or gvg:HMPREF0421_20118 or cmr:Cycma_1744 or tsm:ASU32_13775.
- Methylselenic acid + 2 NADPH + 3 H+ <-> Methaneselenol + 2 H2O + 2 NADP in the cytosol. methaneselenol:NADP+ oxidoreductase (EC 1.8.1.9), encoded by tvo:TVG1183005 or gvg:HMPREF0421_20118 or cmr:Cycma_1744 or tsm:ASU32_13775.
- Selenate + ATP <-> PPi + Adenylylselenate in the cytosol. ATP:selenate adenylyltransferase (EC 2.7.7.4), encoded by pmob:HG718_01310 or rpe:RPE_1761 or abq:ABAZ39_06030 or azt:TSH58p_03810 or gak:X907_0578.
- Selenohomocysteine + 5-Methyltetrahydropteroyltri-L-glutamate <-> Selenomethionine + Tetrahydropteroyltri-L-glutamate in the cytosol. 5-methyltetrahydropteroyltri-L-glutamate:L-selenohomocysteine Se-methyltransferase (EC 2.1.1.13, 2.1.1.14), encoded by gvh:HMPREF9231_0819 or daa:AKL17_2636.

Subsystem: Selenocompound metabolism